One subsystem of KBase model GCF_000281175.1, a genome-scale metabolic model of Caldilinea aerophila DSM 14535 = NBRC 104270: 21 reactions and 37 genes.
The model file names no subsystems; reactions are grouped by the subsystem or pathway that their identifiers have in BiGG, VMH, KEGG or MetaCyc, so a group may be only a fragment of its pathway.

1. ATP:L-aspartate 4-phosphotransferase, EC 2.7.2.4
   ATP + L-Aspartate ⇌ ADP + 4-Phospho-L-aspartate  (cytosol)
   Genes: CLDAP_RS05145 and CLDAP_RS04760
   KEGG R00480

2. L-Aspartate-4-semialdehyde:NADP+ oxidoreductase (phosphorylating), EC 1.2.1.11
   NADPH + H+ + 4-Phospho-L-aspartate → NADP + Phosphate + L-Aspartate4-semialdehyde  (cytosol)
   Genes: CLDAP_RS04765
   KEGG R02291

3. L-Homoserine:NAD+ oxidoreductase, EC 1.1.1.3
   NAD + L-Homoserine ⇌ NADH + H+ + L-Aspartate4-semialdehyde  (cytosol)
   Genes: CLDAP_RS04760 and CLDAP_RS16175 and CLDAP_RS04245
   KEGG R01773

4. L-Homoserine:NADP+ oxidoreductase, EC 1.1.1.3
   NADP + L-Homoserine ⇌ NADPH + H+ + L-Aspartate4-semialdehyde  (cytosol)
   Genes: CLDAP_RS16175 and CLDAP_RS04245 and CLDAP_RS04760
   KEGG R01775

5. ATP:(R)-glycerate 3-phosphotransferase, EC 2.7.1.31
   ATP + Glycerate ⇌ ADP + H+ + 3-Phosphoglycerate  (cytosol)
   Genes: CLDAP_RS15525
   KEGG R01514

6. 3-Phospho-D-glycerate:NAD+ 2-oxidoreductase, EC 1.1.1.95
   NAD + 3-Phosphoglycerate ⇌ NADH + H+ + 3-Phosphonooxypyruvate  (cytosol)
   Genes: CLDAP_RS00215 and CLDAP_RS15350 and CLDAP_RS15430 and CLDAP_RS12465 and CLDAP_RS07385 and CLDAP_RS04025 and CLDAP_RS07905 and CLDAP_RS20255 and CLDAP_RS11200
   KEGG R01513

7. ATP:L-homoserine O-phosphotransferase, EC 2.7.1.39
   ATP + L-Homoserine ⇌ ADP + H+ + O-Phospho-L-homoserine  (cytosol)
   Genes: CLDAP_RS15105
   KEGG R01771

8. O-phospho-L-homoserine phosphate-lyase (adding water;L-threonine-forming), EC 4.2.3.1, 4.2.99.2
   H2O + O-Phospho-L-homoserine → Phosphate + L-Threonine  (cytosol)
   Genes: CLDAP_RS15805 and CLDAP_RS13830 and CLDAP_RS11880 and CLDAP_RS10145
   KEGG R01466

9. L-threonine ammonia-lyase (2-oxobutanoate-forming), EC 4.3.1.19
   L-Threonine → NH3 + 2-Oxobutyrate  (cytosol)
   Genes: CLDAP_RS19080 and CLDAP_RS00350
   KEGG R00996

10. L-Threonine:NAD+ oxidoreductase, EC 1.1.1.103
   NAD + L-Threonine ⇌ NADH + H+ + L-2-Amino-acetoacetate  (cytosol)
   Genes: CLDAP_RS12545 and CLDAP_RS10915
   KEGG R01465

11. Acetyl-CoA:glycine C-acetyltransferase, EC 2.3.1.29
   Acetyl-CoA + Glycine ⇌ CoA + L-2-Amino-acetoacetate  (cytosol)
   Genes: CLDAP_RS12550
   KEGG R00371

12. L-threonine acetaldehyde-lyase (glycine-forming), EC 4.1.2.5
   L-Threonine ⇌ Glycine + Acetaldehyde  (cytosol)
   Genes: CLDAP_RS17340
   KEGG R00751

13. 5,10-Methylenetetrahydrofolate:glycine hydroxymethyltransferase, EC 2.1.2.1
   H2O + Glycine + 5-10-Methylenetetrahydrofolate ⇌ L-Serine + Tetrahydrofolate  (cytosol)
   Genes: CLDAP_RS01480
   KEGG R00945

14. L-serine ammonia-lyase, EC 4.2.1.13, 4.3.1.17, 4.3.1.19
   L-Serine → NH3 + Pyruvate  (cytosol)
   Genes: CLDAP_RS14125
   KEGG R00220

15. L-serine hydro-lyase [adding 1-C-(indol-3-yl)glycerol 3-phosphate; L-tryptophan and glyceraldehyde-3-phosphate-forming], EC 4.2.1.20
   L-Serine + Indoleglycerol phosphate → H2O + L-Tryptophan + Glyceraldehyde3-phosphate  (cytosol)
   Genes: CLDAP_RS13685 and CLDAP_RS13690
   KEGG R02722

16. S-aminomethyldihydrolipoylprotein:(6S)-tetrahydrofolate aminomethyltransferase (ammonia-forming), EC 2.1.2.10
   Tetrahydrofolate + S-Aminomethyldihydrolipoylprotein → NH3 + 5-10-Methylenetetrahydrofolate + Dihydrolipolprotein  (cytosol)
   Genes: CLDAP_RS03800 and CLDAP_RS03795
   KEGG R04125

17. dihydrolipoylprotein:NAD+ oxidoreductase, EC 1.8.1.4
   NAD + Dihydrolipolprotein ⇌ NADH + H+ + Lipoylprotein  (cytosol)
   Genes: CLDAP_RS19535 or (CLDAP_RS03800 and CLDAP_RS19480) or CLDAP_RS03800
   KEGG R03815

18. glycine:lipoylprotein oxidoreductase (decarboxylating and acceptor-aminomethylating), EC 1.4.4.2
   Glycine + H+ + Lipoylprotein → CO2 + S-Aminomethyldihydrolipoylprotein  (cytosol)
   Genes: CLDAP_RS19480
   KEGG R03425

19. glycine:oxygen oxidoreductase (deaminating), EC 1.4.3.19, 1.4.3.2, 1.4.3.3
   H2O + O2 + Glycine → NH3 + H2O2 + Glyoxalate  (cytosol)
   Genes: CLDAP_RS11615
   KEGG R00366

20. O-phospho-L-serine phosphohydrolase, EC 3.1.3.3
   H2O + phosphoserine → Phosphate + L-Serine  (cytosol)
   Genes: CLDAP_RS15105 and CLDAP_RS03405
   KEGG R00582

21. L-cystathionine cysteine-lyase (deaminating; 2-oxobutanoate-forming), EC 4.4.1.1
   H2O + Cystathionine → NH3 + L-Cysteine + 2-Oxobutyrate  (cytosol)
   Genes: CLDAP_RS02360
   KEGG R01001

Genes: CLDAP_RS14125, CLDAP_RS19535, CLDAP_RS03800, CLDAP_RS19480, CLDAP_RS05145, CLDAP_RS04760, CLDAP_RS15525, CLDAP_RS01480, CLDAP_RS11615, CLDAP_RS16175, CLDAP_RS04245, CLDAP_RS04765, CLDAP_RS19080, CLDAP_RS00350, CLDAP_RS15105, CLDAP_RS03405, CLDAP_RS15805, CLDAP_RS13830, CLDAP_RS11880, CLDAP_RS10145, CLDAP_RS00215, CLDAP_RS15350, CLDAP_RS15430, CLDAP_RS12465, CLDAP_RS07385, CLDAP_RS04025, CLDAP_RS07905, CLDAP_RS20255, CLDAP_RS11200, CLDAP_RS03795, CLDAP_RS12545, CLDAP_RS10915, CLDAP_RS02360, CLDAP_RS17340, CLDAP_RS13685, CLDAP_RS13690, CLDAP_RS12550

Subsystem: Glycine, serine and threonine metabolism